Pathway: Arginine biosynthesis - Pseudomonas fluorescens UK4
KEGG pathway pfn00220
Organism: Pseudomonas fluorescens UK4 (Prokaryotes > Bacteria > other Gammaproteobacteria > Pseudomonas)
The steps and any description are KEGG's general ones. This genome's genes are matched to them by orthology.
Class: Metabolism > Amino acid metabolism

Ornithine biosynthesis, glutamate => ornithine (module M00028, complete in this genome)
Step 1: L-Glutamate => N-Acetyl-L-glutamate. Acetyl-CoA + L-Glutamate <=> CoA + N-Acetyl-L-glutamate (R00259, EC 2.3.1.1). Catalysed by glutamate N-acetyltransferase / amino-acid N-acetyltransferase: argJ (HZ99_10705); amino-acid N-acetyltransferase: HZ99_16365.
Step 2: N-Acetyl-L-glutamate => N-Acetyl-L-glutamate 5-phosphate. ATP + N-Acetyl-L-glutamate <=> ADP + N-Acetyl-L-glutamate 5-phosphate (R02649, EC 2.7.2.8). Catalysed by acetylglutamate kinase: HZ99_16960.
Step 3: N-Acetyl-L-glutamate 5-phosphate => N-Acetyl-L-glutamate 5-semialdehyde. N-Acetyl-L-glutamate 5-semialdehyde + Orthophosphate + NADP+ <=> N-Acetyl-L-glutamate 5-phosphate + NADPH + H+ (R03443, EC 1.2.1.38). Catalysed by N-acetyl-gamma-glutamyl-phosphate reductase: HZ99_14585.
Step 4: N-Acetyl-L-glutamate 5-semialdehyde => N-Acetylornithine. N-Acetylornithine + 2-Oxoglutarate <=> N-Acetyl-L-glutamate 5-semialdehyde + L-Glutamate (R02283, EC 2.6.1.11). Catalysed by acetylornithine/N-succinyldiaminopimelate aminotransferase: HZ99_07935, HZ99_15185.
Step 5: N-Acetylornithine => L-Ornithine. N-Acetylornithine + H2O <=> Acetate + L-Ornithine (R00669, EC 3.5.1.16). Catalysed by acetylornithine deacetylase: HZ99_05095, HZ99_16370. Alternatively: N-Acetylornithine + L-Glutamate <=> L-Ornithine + N-Acetyl-L-glutamate (R02282, EC 2.3.1.35). Catalysed by glutamate N-acetyltransferase / amino-acid N-acetyltransferase: argJ.

Arginine biosynthesis, ornithine => arginine (module M00844, complete in this genome)
Step 1: Carbamoyl phosphate + L-Ornithine => L-Citrulline. Carbamoyl phosphate + L-Ornithine <=> Orthophosphate + L-Citrulline (R01398, EC 2.1.3.3). Catalysed by ornithine carbamoyltransferase: HZ99_10470, HZ99_11370.
Step 2: L-Citrulline + L-Aspartate => N-(L-Arginino)succinate. ATP + L-Citrulline + L-Aspartate <=> AMP + Diphosphate + N-(L-Arginino)succinate (R01954, EC 6.3.4.5). Catalysed by argininosuccinate synthase: HZ99_11325.
Step 3: N-(L-Arginino)succinate => L-Arginine + Fumarate. N-(L-Arginino)succinate <=> Fumarate + L-Arginine (R01086, EC 4.3.2.1). Catalysed by argininosuccinate lyase: HZ99_16695.

Ornithine-ammonia cycle (module M00978, partly present)
Step 1: Ammonia => L-Glutamine. ATP + L-Glutamate + Ammonia <=> ADP + Orthophosphate + L-Glutamine (R00253, EC 6.3.1.2). Catalysed by glutamine synthetase: HZ99_06435, HZ99_06775, HZ99_16300, HZ99_16310, glnA (HZ99_19815), HZ99_25210.
Step 2: L-Glutamine => Carbamoyl phosphate. 2 ATP + L-Glutamine + HCO3- + H2O <=> 2 ADP + Orthophosphate + L-Glutamate + Carbamoyl phosphate (R00575, EC 6.3.5.5). Catalysed by carbamoyl-phosphate synthase large subunit: carB (HZ99_22185); carbamoyl-phosphate synthase small subunit: HZ99_22180.
Step 3: Carbamoyl phosphate => L-Citrulline. Reaction R01398 (HZ99_10470, HZ99_11370), as in step 1 of module M00844.
Step 4: L-Citrulline => N-(L-Arginino)succinate. Reaction R01954 (HZ99_11325), as in step 2 of module M00844.
Step 5: N-(L-Arginino)succinate => L-Arginine. Reaction R01086 (HZ99_16695), as in step 3 of module M00844.
Step 6: L-Arginine => CO2 + Ammonia. Reaction R13308. No gene is listed for this step.

Further reactions
  N-Acetyl-L-citrulline => L-Citrulline. N-Acetyl-L-citrulline + H2O <=> Acetate + L-Citrulline (R09107, EC 3.5.1.16). Catalysed by acetylornithine deacetylase: HZ99_05095, HZ99_16370.
  L-Glutamate <=> Ammonia. L-Glutamate + NAD+ + H2O <=> 2-Oxoglutarate + Ammonia + NADH + H+ (R00243, EC 1.4.1.2). Catalysed by glutamate dehydrogenase: HZ99_01095.
  Ammonia <=> Carbamoyl phosphate. ATP + Ammonia + HCO3- <=> ADP + Carbamoyl phosphate + H2O (R00150, EC 2.7.2.2). Catalysed by carbamate kinase: HZ99_10475.
  L-Glutamate <=> Ammonia. L-Glutamate + NADP+ + H2O <=> 2-Oxoglutarate + Ammonia + NADPH + H+ (R00248, EC 1.4.1.4). Catalysed by glutamate dehydrogenase (NADP+): HZ99_13060.
  L-Arginine <=> L-Citrulline. L-Arginine + H2O <=> L-Citrulline + Ammonia (R00552, EC 3.5.3.6). Catalysed by arginine deiminase: HZ99_10465.
  L-Glutamine => Ammonia. L-Glutamine + H2O <=> L-Glutamate + Ammonia (R00256, EC 3.5.1.38, 6.3.5.5). Catalysed by carbamoyl-phosphate synthase large subunit: carB; carbamoyl-phosphate synthase small subunit: HZ99_22180; glutamin-(asparagin-)ase: HZ99_07380.
  Urea <=> Urea-1-carboxylate. ATP + Urea + HCO3- <=> ADP + Orthophosphate + Urea-1-carboxylate (R00774, EC 6.3.4.6). Catalysed by urea/guanidine carboxylase: HZ99_24875.
  Urea-1-carboxylate => CO2. Urea-1-carboxylate + H2O <=> 2 CO2 + 2 Ammonia (R00005, EC 3.5.1.54). Catalysed by allophanate hydrolase: HZ99_24870.
  Urea => Ammonia + HCO3-. Urea + 2 H2O <=> HCO3- + 2 Ammonia (R13420, EC 3.5.1.5). Catalysed by urease subunit alpha: ureC (HZ99_20940); urease subunit beta: ureB (HZ99_20945); urease subunit gamma: ureA (HZ99_20960).
  2-Oxoglutarate => L-Glutamate. L-Alanine + 2-Oxoglutarate <=> Pyruvate + L-Glutamate (R00258, EC 2.6.1.2). Catalysed by alanine-synthesizing transaminase: HZ99_27480.
  2-Oxoglutarate => L-Glutamate. L-Aspartate + 2-Oxoglutarate <=> Oxaloacetate + L-Glutamate (R00355, EC 2.6.1.1). Catalysed by aspartate aminotransferase: HZ99_25760.

Compounds on the reference map, across all species
CO2; Ammonia; L-Glutamate; 2-Oxoglutarate; L-Aspartate; L-Arginine; L-Glutamine; L-Ornithine; Urea; Fumarate; Carbamoyl phosphate; L-Citrulline; N-Acetylornithine; N-Acetyl-L-glutamate; Urea-1-carboxylate; N-Acetyl-L-glutamate 5-semialdehyde; N-(L-Arginino)succinate; N-Acetyl-L-glutamate 5-phosphate; N-Acetyl-L-citrulline; LysW-L-glutamate; LysW-L-glutamyl 5-phosphate; LysW-L-glutamate 5-semialdehyde; LysW-L-ornithine

Modules complete in this genome
  Ornithine biosynthesis, glutamate => ornithine (M00028)
  Arginine biosynthesis, ornithine => arginine (M00844)

Related pathways
  Citrate cycle (TCA cycle); Pyrimidine metabolism; Alanine, aspartate and glutamate metabolism; Arginine and proline metabolism; D-Amino acid metabolism; Nitrogen metabolism
